One subsystem of AGORA2 Edwardsiella tarda NBRC 105688, a genome-scale metabolic model of Edwardsiella tarda NBRC 105688, version 2.01: 4 reactions and 6 genes.

- NAD+ + All-trans-Retinol <-> H+ + NADH + All-trans-Retinal in the cytosol. Retinol Dehydrogenase (All-Trans) (EC 1.1.1.1, 1.1.1.105), encoded by WP_005283010.1 or ET1_RS01610 or ET1_RS07450. Rhea 21287; KEGG R02124; MetaNetX MNXR103439.
- All-trans-Retinol <-> 11-cis-retinol in the cytosol. Retinol Isomerase (11-Cis) (EC 5.2.1.7), encoded by tpiA. MetaNetX MNXR104002.
- Palmitoyl-CoA (n-C16:0CoA) + 11-cis-retinol <-> 11-Cis-Retinyl-Palmitate + CoA in the cytosol. Long-Chain-Alcohol O-Fatty-Acyltransferase (EC 2.3.1.75, 2.3.1.76, 2.3.1.135), encoded by ET1_RS05745 or pta. KEGG R08381.
- Acyl coenzyme A + All-trans-Retinol <-> Retinyl Ester + CoA + H+ in the cytosol. Acyl-CoA:retinol O-acyltransferase, encoded by ET1_RS05745 or pta.

Genes: ET1_RS05745, pta, WP_005283010.1, ET1_RS01610, ET1_RS07450, tpiA

Subsystem: Vitamin A metabolism